One subsystem of ecModel (SysBioChalmers/EnzymeConstrained_humanModels), a genome-scale metabolic model of Homo sapiens: 1442 reactions and 1059 genes (part 6 of 7).

1172. (No261)
   pmet_HMR_9577 [cytosol] + 1.7361 prot_Q9Y3S1 [extracellular] => ADP [cytosol] + phosphoprotein [cytosol]
   Genes: WNK2

1173. (No262)
   pmet_HMR_9577 [cytosol] + 5.0505e-06 prot_Q14680 [extracellular] => ADP [cytosol] + phosphoprotein [cytosol]
   Genes: MELK

1174. (No263)
   pmet_HMR_9577 [cytosol] + 1.7361 prot_Q86UX6 [extracellular] => ADP [cytosol] + phosphoprotein [cytosol]
   Genes: STK32C

1175. (No264)
   pmet_HMR_9577 [cytosol] + 1.7361 prot_Q13418 [extracellular] => ADP [cytosol] + phosphoprotein [cytosol]
   Genes: ILK

1176. (No265)
   pmet_HMR_9577 [cytosol] + 5.0505e-06 prot_P30291 [extracellular] => ADP [cytosol] + phosphoprotein [cytosol]
   Genes: WEE1

1177. (No266)
   pmet_HMR_9577 [cytosol] + 0.00028345 prot_Q13164 [extracellular] => ADP [cytosol] + phosphoprotein [cytosol]
   Genes: MAPK7

1178. (No267)
   pmet_HMR_9577 [cytosol] + 2.8058e-05 prot_P05771 [extracellular] => ADP [cytosol] + phosphoprotein [cytosol]
   Genes: PRKCB

1179. (No268)
   pmet_HMR_9577 [cytosol] + 0.020042 prot_P53350 [extracellular] => ADP [cytosol] + phosphoprotein [cytosol]
   Genes: PLK1

1180. (No269)
   pmet_HMR_9577 [cytosol] + 0.00099206 prot_Q9NYV4 [extracellular] => ADP [cytosol] + phosphoprotein [cytosol]
   Genes: CDK12

1181. (No270)
   pmet_HMR_9577 [cytosol] + 1.7361 prot_O43293 [extracellular] => ADP [cytosol] + phosphoprotein [cytosol]
   Genes: DAPK3

1182. (No271)
   pmet_HMR_9577 [cytosol] + 1.7361 prot_Q96C45 [extracellular] => ADP [cytosol] + phosphoprotein [cytosol]
   Genes: ULK4

1183. (No272)
   pmet_HMR_9577 [cytosol] + 1.7361 prot_Q12851 [extracellular] => ADP [cytosol] + phosphoprotein [cytosol]
   Genes: MAP4K2

1184. (No273)
   0.003268 prot_Q96KB5 [extracellular] + pmet_HMR_9577 [cytosol] => ADP [cytosol] + phosphoprotein [cytosol]
   Genes: PBK

1185. (No274)
   pmet_HMR_9577 [cytosol] + 2.1368e-06 prot_Q8NB16 [extracellular] => ADP [cytosol] + phosphoprotein [cytosol]
   Genes: MLKL

1186. (No275)
   0.003268 prot_Q02750 [extracellular] + pmet_HMR_9577 [cytosol] => ADP [cytosol] + phosphoprotein [cytosol]
   Genes: MAP2K1

1187. (No276)
   pmet_HMR_9577 [cytosol] + 1.7361 prot_Q9HCP0 [extracellular] => ADP [cytosol] + phosphoprotein [cytosol]
   Genes: CSNK1G1

1188. (No277)
   pmet_HMR_9577 [cytosol] + 1.7361 prot_Q8WU08 [extracellular] => ADP [cytosol] + phosphoprotein [cytosol]
   Genes: STK32A

1189. (No278)
   pmet_HMR_9577 [cytosol] + 1.7361 prot_O43683 [extracellular] => ADP [cytosol] + phosphoprotein [cytosol]
   Genes: BUB1

1190. (No279)
   pmet_HMR_9577 [cytosol] + 0.0010684 prot_Q9Y2U5 [extracellular] => ADP [cytosol] + phosphoprotein [cytosol]
   Genes: MAP3K2

1191. (No280)
   pmet_HMR_9577 [cytosol] + 1.7361 prot_Q9H0K1 [extracellular] => ADP [cytosol] + phosphoprotein [cytosol]
   Genes: SIK2

1192. (No281)
   pmet_HMR_9577 [cytosol] + 0.00099206 prot_P06493 [extracellular] => ADP [cytosol] + phosphoprotein [cytosol]
   Genes: CDK1

1193. (No282)
   pmet_HMR_9577 [cytosol] + 1.7361 prot_Q8N568 [extracellular] => ADP [cytosol] + phosphoprotein [cytosol]
   Genes: DCLK2

1194. (No283)
   pmet_HMR_9577 [cytosol] + 2.8058e-05 prot_Q02156 [extracellular] => ADP [cytosol] + phosphoprotein [cytosol]
   Genes: PRKCE

1195. (No284)
   pmet_HMR_9577 [cytosol] + 1.7361 prot_Q6DT37 [extracellular] => ADP [cytosol] + phosphoprotein [cytosol]
   Genes: CDC42BPG

1196. (No285)
   pmet_HMR_9577 [cytosol] + 1.7361 prot_Q9NZJ5 [extracellular] => ADP [cytosol] + phosphoprotein [cytosol]
   Genes: EIF2AK3

1197. (No286)
   pmet_HMR_9577 [cytosol] + 1.7361 prot_Q96S44 [extracellular] => ADP [cytosol] + phosphoprotein [cytosol]
   Genes: TP53RK

1198. (No287)
   pmet_HMR_9577 [cytosol] + 1.7361 prot_P00540 [extracellular] => ADP [cytosol] + phosphoprotein [cytosol]
   Genes: MOS

1199. (No288)
   pmet_HMR_9577 [cytosol] + 1.7361 prot_O95747 [extracellular] => ADP [cytosol] + phosphoprotein [cytosol]
   Genes: OXSR1

1200. (No289)
   pmet_HMR_9577 [cytosol] + 0.0010684 prot_Q16584 [extracellular] => ADP [cytosol] + phosphoprotein [cytosol]
   Genes: MAP3K11

1201. (No290)
   pmet_HMR_9577 [cytosol] + 0.020042 prot_Q9H4B4 [extracellular] => ADP [cytosol] + phosphoprotein [cytosol]
   Genes: PLK3

1202. (No291)
   pmet_HMR_9577 [cytosol] + 1.7361 prot_Q8IWQ3 [extracellular] => ADP [cytosol] + phosphoprotein [cytosol]
   Genes: BRSK2

1203. (No292)
   pmet_HMR_9577 [cytosol] + 1.7361 prot_Q13535 [extracellular] => ADP [cytosol] + phosphoprotein [cytosol]
   Genes: ATR

1204. (No293)
   pmet_HMR_9577 [cytosol] + 1.7361 prot_Q9UBS0 [extracellular] => ADP [cytosol] + phosphoprotein [cytosol]
   Genes: RPS6KB2

1205. (No294)
   5.291e-05 prot_P49760 [extracellular] + pmet_HMR_9577 [cytosol] => ADP [cytosol] + phosphoprotein [cytosol]
   Genes: CLK2

1206. (No295)
   pmet_HMR_9577 [cytosol] + 1.7361 prot_O75385 [extracellular] => ADP [cytosol] + phosphoprotein [cytosol]
   Genes: ULK1

1207. (No296)
   pmet_HMR_9577 [cytosol] + 1.7361 prot_P51812 [extracellular] => ADP [cytosol] + phosphoprotein [cytosol]
   Genes: RPS6KA3

1208. (No297)
   pmet_HMR_9577 [cytosol] + 1.7361 prot_Q9BXA6 [extracellular] => ADP [cytosol] + phosphoprotein [cytosol]
   Genes: TSSK6

1209. (No298)
   pmet_HMR_9577 [cytosol] + 1.7361 prot_O75460 [extracellular] => ADP [cytosol] + phosphoprotein [cytosol]
   Genes: ERN1

1210. (No299)
   pmet_HMR_9577 [cytosol] + 1.7361 prot_O14976 [extracellular] => ADP [cytosol] + phosphoprotein [cytosol]
   Genes: GAK

1211. (No300)
   pmet_HMR_9577 [cytosol] + 1.7361 prot_Q96GD4 [extracellular] => ADP [cytosol] + phosphoprotein [cytosol]
   Genes: AURKB

1212. (No301)
   5.291e-05 prot_P49761 [extracellular] + pmet_HMR_9577 [cytosol] => ADP [cytosol] + phosphoprotein [cytosol]
   Genes: CLK3

1213. (No302)
   pmet_HMR_9577 [cytosol] + 1.7361 prot_Q8N752 [extracellular] => ADP [cytosol] + phosphoprotein [cytosol]
   Genes: CSNK1A1L

1214. (No303)
   pmet_HMR_9577 [cytosol] + 1.7361 prot_Q13177 [extracellular] => ADP [cytosol] + phosphoprotein [cytosol]
   Genes: PAK2

1215. (No304)
   pmet_HMR_9577 [cytosol] + 0.0010684 prot_Q6ZN16 [extracellular] => ADP [cytosol] + phosphoprotein [cytosol]
   Genes: MAP3K15

1216. (No305)
   pmet_HMR_9577 [cytosol] + 0.00028345 prot_Q8TD08 [extracellular] => ADP [cytosol] + phosphoprotein [cytosol]
   Genes: MAPK15

1217. (No306)
   pmet_HMR_9577 [cytosol] + 1.7361 prot_Q6ZMQ8 [extracellular] => ADP [cytosol] + phosphoprotein [cytosol]
   Genes: LMTK1

1218. (No307)
   pmet_HMR_9577 [cytosol] + 1.7361 prot_P53671 [extracellular] => ADP [cytosol] + phosphoprotein [cytosol]
   Genes: LIMK2

1219. (No308)
   pmet_HMR_9577 [cytosol] + 2.8058e-05 prot_Q8IU85 [extracellular] => ADP [cytosol] + phosphoprotein [cytosol]
   Genes: CAMK1D

1220. (No309)
   pmet_HMR_9577 [cytosol] + 1.7361 prot_P57078 [extracellular] => ADP [cytosol] + phosphoprotein [cytosol]
   Genes: RIPK4

1221. (No310)
   pmet_HMR_9577 [cytosol] + 1.7361 prot_Q9UHD2 [extracellular] => ADP [cytosol] + phosphoprotein [cytosol]
   Genes: TBK1

1222. (No311)
   pmet_HMR_9577 [cytosol] + 1.7361 prot_O96017 [extracellular] => ADP [cytosol] + phosphoprotein [cytosol]
   Genes: CHEK2

1223. (No312)
   pmet_HMR_9577 [cytosol] + 1.7361 prot_P51817 [extracellular] => ADP [cytosol] + phosphoprotein [cytosol]
   Genes: PRKX

1224. (No313)
   pmet_HMR_9577 [cytosol] + 1.7361 prot_P51617 [extracellular] => ADP [cytosol] + phosphoprotein [cytosol]
   Genes: IRAK1

1225. (No314)
   pmet_HMR_9577 [cytosol] + 2.8058e-05 prot_Q15139 [extracellular] => ADP [cytosol] + phosphoprotein [cytosol]
   Genes: PRKD1

1226. (No315)
   1.7361 prot_Q9UPE1 [extracellular] + pmet_HMR_9577 [cytosol] => ADP [cytosol] + phosphoprotein [cytosol]
   Genes: SRPK3

1227. (No316)
   pmet_HMR_9577 [cytosol] + 0.00099206 prot_Q15131 [extracellular] => ADP [cytosol] + phosphoprotein [cytosol]
   Genes: CDK10

1228. (No317)
   pmet_HMR_9577 [cytosol] + 0.00028345 prot_Q15759 [extracellular] => ADP [cytosol] + phosphoprotein [cytosol]
   Genes: MAPK11

1229. (No318)
   pmet_HMR_9577 [cytosol] + 0.0035613 prot_Q13976 [extracellular] => ADP [cytosol] + phosphoprotein [cytosol]
   Genes: PRKG1

1230. (No319)
   pmet_HMR_9577 [cytosol] + 1.7361 prot_P11274 [extracellular] => ADP [cytosol] + phosphoprotein [cytosol]
   Genes: BCR

1231. (No320)
   pmet_HMR_9577 [cytosol] + 0.00028345 prot_P53778 [extracellular] => ADP [cytosol] + phosphoprotein [cytosol]
   Genes: MAPK12

1232. (No321)
   pmet_HMR_9577 [cytosol] + 2.1368e-06 prot_P31321 [extracellular] => ADP [cytosol] + phosphoprotein [cytosol]
   Genes: PRKAR1B

1233. (No322)
   pmet_HMR_9577 [cytosol] + 1.7361 prot_Q52WX2 [extracellular] => ADP [cytosol] + phosphoprotein [cytosol]
   Genes: SBK1

1234. (No323)
   pmet_HMR_9577 [cytosol] + 1.7361 prot_Q5S007 [extracellular] => ADP [cytosol] + phosphoprotein [cytosol]
   Genes: LRRK2

1235. (No324)
   pmet_HMR_9577 [cytosol] + 1.7361 prot_Q9BXU1 [extracellular] => ADP [cytosol] + phosphoprotein [cytosol]
   Genes: STK31

1236. (No325)
   pmet_HMR_9577 [cytosol] + 1.7361 prot_Q99570 [extracellular] => ADP [cytosol] + phosphoprotein [cytosol]
   Genes: PIK3R4

1237. (No326)
   pmet_HMR_9577 [cytosol] + 1.7361 prot_Q9BYP7 [extracellular] => ADP [cytosol] + phosphoprotein [cytosol]
   Genes: WNK3

1238. (No327)
   pmet_HMR_9577 [cytosol] + 1.7361 prot_P53355 [extracellular] => ADP [cytosol] + phosphoprotein [cytosol]
   Genes: DAPK1

1239. (No328)
   pmet_HMR_9577 [cytosol] + 1.7361 prot_Q6P3R8 [extracellular] => ADP [cytosol] + phosphoprotein [cytosol]
   Genes: NEK5

1240. (No329)
   pmet_HMR_9577 [cytosol] + 0.0010684 prot_Q99683 [extracellular] => ADP [cytosol] + phosphoprotein [cytosol]
   Genes: MAP3K5

1241. (No330)
   pmet_HMR_9577 [cytosol] + 1.7361 prot_Q9NWZ3 [extracellular] => ADP [cytosol] + phosphoprotein [cytosol]
   Genes: IRAK4

1242. (No331)
   pmet_HMR_9577 [cytosol] + 1.7361 prot_Q86V86 [extracellular] => ADP [cytosol] + phosphoprotein [cytosol]
   Genes: PIM3

1243. (No332)
   pmet_HMR_9577 [cytosol] + 1.7361 prot_Q9UKI8 [extracellular] => ADP [cytosol] + phosphoprotein [cytosol]
   Genes: TLK1

1244. (No333)
   pmet_HMR_9577 [cytosol] + 1.7361 prot_Q9UEW8 [extracellular] => ADP [cytosol] + phosphoprotein [cytosol]
   Genes: STK39

1245. (No334)
   pmet_HMR_9577 [cytosol] + 1.7361 prot_Q9Y5S2 [extracellular] => ADP [cytosol] + phosphoprotein [cytosol]
   Genes: CDC42BPB

1246. (No335)
   pmet_HMR_9577 [cytosol] + 0.0010684 prot_Q99759 [extracellular] => ADP [cytosol] + phosphoprotein [cytosol]
   Genes: MAP3K3

1247. (No336)
   pmet_HMR_9577 [cytosol] + 2.8058e-05 prot_Q13873 [extracellular] => ADP [cytosol] + phosphoprotein [cytosol]
   Genes: BMPR2

1248. (No337)
   pmet_HMR_9577 [cytosol] + 1.7361 prot_P49842 [extracellular] => ADP [cytosol] + phosphoprotein [cytosol]
   Genes: WHR1

1249. (No338)
   pmet_HMR_9577 [cytosol] + 2.1368e-06 prot_P67870 [extracellular] => ADP [cytosol] + phosphoprotein [cytosol]
   Genes: CSNK2B

1250. (No339)
   pmet_HMR_9577 [cytosol] + 0.00099206 prot_Q5MAI5 [extracellular] => ADP [cytosol] + phosphoprotein [cytosol]
   Genes: CDKL4

1251. (No340)
   pmet_HMR_9577 [cytosol] + 1.7361 prot_Q96PF2 [extracellular] => ADP [cytosol] + phosphoprotein [cytosol]
   Genes: TSSK2

1252. (No341)
   pmet_HMR_9577 [cytosol] + 1.7361 prot_Q9Y2H1 [extracellular] => ADP [cytosol] + phosphoprotein [cytosol]

1253. (No342)
   pmet_HMR_9577 [cytosol] + 1.7361 prot_Q9BXA7 [extracellular] => ADP [cytosol] + phosphoprotein [cytosol]
   Genes: STK38L

1254. (No343)
   pmet_HMR_9577 [cytosol] + 1.7361 prot_P49674 [extracellular] => ADP [cytosol] + phosphoprotein [cytosol]
   Genes: TSSK1B

1255. (No344)
   pmet_HMR_9577 [cytosol] + 5.0505e-06 prot_P0C1S8 [extracellular] => ADP [cytosol] + phosphoprotein [cytosol]
   Genes: CSNK1E

1256. (No345)
   pmet_HMR_9577 [cytosol] + 0.00099206 prot_P21127 [extracellular] => ADP [cytosol] + phosphoprotein [cytosol]
   Genes: WEE2

1257. (No346)
   pmet_HMR_9577 [cytosol] + 0.00099206 prot_Q00526 [extracellular] => ADP [cytosol] + phosphoprotein [cytosol]

1258. (No347)
   pmet_HMR_9577 [cytosol] + 1.7361 prot_P78527 [extracellular] => ADP [cytosol] + phosphoprotein [cytosol]

1259. (No348)
   pmet_HMR_9577 [cytosol] + 2.8058e-05 prot_Q14164 [extracellular] => ADP [cytosol] + phosphoprotein [cytosol]

1260. (No51)
   1.0767e-06 prot_Q9BVJ7 [extracellular] + pmet_HMR_9578 [cytosol] => [protein] [cytosol] + Pi [cytosol]
   Genes: DUSP23

1261. (No52)
   pmet_HMR_9578 [cytosol] + 1.634e-06 prot_Q9NP77 [extracellular] => [protein] [cytosol] + Pi [cytosol]
   Genes: SSU72

1262. (No53)
   1.0767e-06 prot_Q8WTR2 [extracellular] + pmet_HMR_9578 [cytosol] => [protein] [cytosol] + Pi [cytosol]
   Genes: DUSP19

1263. (No54)
   pmet_HMR_9578 [cytosol] + 1.634e-06 prot_Q8N3J5 [extracellular] => [protein] [cytosol] + Pi [cytosol]
   Genes: PPM1K

1264. (No55)
   1.0767e-06 prot_Q16829 [extracellular] + pmet_HMR_9578 [cytosol] => [protein] [cytosol] + Pi [cytosol]
   Genes: DUSP7

1265. (No56)
   pmet_HMR_9578 [cytosol] + 1.634e-06 prot_Q96MI6 [extracellular] => [protein] [cytosol] + Pi [cytosol]
   Genes: PPM1M

1266. (No57)
   pmet_HMR_9578 [cytosol] + 1.634e-06 prot_Q8WVY7 [extracellular] => [protein] [cytosol] + Pi [cytosol]
   Genes: UBLCP1

1267. (No58)
   1.0767e-06 prot_Q8NEJ0 [extracellular] + pmet_HMR_9578 [cytosol] => [protein] [cytosol] + Pi [cytosol]
   Genes: DUSP18

1268. (No59)
   pmet_HMR_9578 [cytosol] + 2.8607e-07 prot_Q9Y5P8 [extracellular] => [protein] [cytosol] + Pi [cytosol]
   Genes: ENSG00000167393

1269. (No60)
   pmet_HMR_9578 [cytosol] + 1.634e-06 prot_O15297 [extracellular] => [protein] [cytosol] + Pi [cytosol]
   Genes: PPM1D

1270. (No61)
   pmet_HMR_9578 [cytosol] + 1.634e-06 prot_P62136 [extracellular] => [protein] [cytosol] + Pi [cytosol]
   Genes: PPP1CA

1271. (No62)
   1.0767e-06 prot_Q8TE77 [extracellular] + pmet_HMR_9578 [cytosol] => [protein] [cytosol] + Pi [cytosol]
   Genes: SSH3

1272. (No63)
   pmet_HMR_9578 [cytosol] + 1.634e-06 prot_Q8WY54 [extracellular] => [protein] [cytosol] + Pi [cytosol]
   Genes: PPM1E

1273. (No64)
   pmet_HMR_9578 [cytosol] + 1.634e-06 prot_O14595 [extracellular] => [protein] [cytosol] + Pi [cytosol]
   Genes: CTDSP2

1274. (No65)
   pmet_HMR_9578 [cytosol] + 2.8607e-07 prot_P41236 [extracellular] => [protein] [cytosol] + Pi [cytosol]
   Genes: PPP1R2

1275. (No66)
   1.0767e-06 prot_Q13202 [extracellular] + pmet_HMR_9578 [cytosol] => [protein] [cytosol] + Pi [cytosol]
   Genes: DUSP8

1276. (No67)
   pmet_HMR_9578 [cytosol] + 1.634e-06 prot_P36873 [extracellular] => [protein] [cytosol] + Pi [cytosol]
   Genes: PPP1CC

1277. (No68)
   pmet_HMR_9578 [cytosol] + 2.8607e-07 prot_Q96LZ3 [extracellular] => [protein] [cytosol] + Pi [cytosol]
   Genes: PPP3R2

1278. (No69)
   1.0767e-06 prot_Q4G0W2 [extracellular] + pmet_HMR_9578 [cytosol] => [protein] [cytosol] + Pi [cytosol]
   Genes: DUSP28

1279. (No70)
   1.0767e-06 prot_Q68J44 [extracellular] + pmet_HMR_9578 [cytosol] => [protein] [cytosol] + Pi [cytosol]
   Genes: DUSP29

1280. (No71)
   1.0767e-06 prot_Q9H596 [extracellular] + pmet_HMR_9578 [cytosol] => [protein] [cytosol] + Pi [cytosol]
   Genes: DUSP21

1281. (No72)
   2.8607e-07 prot_Q5VZP5 [extracellular] + pmet_HMR_9578 [cytosol] => [protein] [cytosol] + Pi [cytosol]
   Genes: STYXL2

1282. (No73)
   pmet_HMR_9578 [cytosol] + 1.634e-06 prot_P62140 [extracellular] => [protein] [cytosol] + Pi [cytosol]
   Genes: PPP1CB

1283. (No74)
   pmet_HMR_9578 [cytosol] + 1.634e-06 prot_Q96HS1 [extracellular] => [protein] [cytosol] + Pi [cytosol]
   Genes: PGAM5

1284. (No51)
   1.7361 prot_Q96BR1 [extracellular] + pmet_HMR_9579 [cytosol] => ADP [cytosol] + O-phosphoprotamine [cytosol]
   Genes: SGK3

1285. (No52)
   5.0505e-06 prot_O43353 [extracellular] + pmet_HMR_9579 [cytosol] => ADP [cytosol] + O-phosphoprotamine [cytosol]
   Genes: RIPK2

1286. (No53)
   1.7361 prot_Q92918 [extracellular] + pmet_HMR_9579 [cytosol] => ADP [cytosol] + O-phosphoprotamine [cytosol]
   Genes: MAP4K1

1287. (No54)
   1.7361 prot_Q09013 [extracellular] + pmet_HMR_9579 [cytosol] => ADP [cytosol] + O-phosphoprotamine [cytosol]
   Genes: DMPK

1288. (No55)
   2.1368e-06 prot_Q8IV63 [extracellular] + pmet_HMR_9579 [cytosol] => ADP [cytosol] + O-phosphoprotamine [cytosol]
   Genes: VRK3

1289. (No56)
   1.7361 prot_Q9UQB9 [extracellular] + pmet_HMR_9579 [cytosol] => ADP [cytosol] + O-phosphoprotamine [cytosol]
   Genes: AURKC

1290. (No57)
   1.7361 prot_P31751 [extracellular] + pmet_HMR_9579 [cytosol] => ADP [cytosol] + O-phosphoprotamine [cytosol]
   Genes: AKT2

1291. (No58)
   1.7361 prot_Q9Y2H9 [extracellular] + pmet_HMR_9579 [cytosol] => ADP [cytosol] + O-phosphoprotamine [cytosol]
   Genes: MAST1

1292. (No59)
   1.7361 prot_P53667 [extracellular] + pmet_HMR_9579 [cytosol] => ADP [cytosol] + O-phosphoprotamine [cytosol]
   Genes: LIMK1

1293. (No60)
   1.7361 prot_P23443 [extracellular] + pmet_HMR_9579 [cytosol] => ADP [cytosol] + O-phosphoprotamine [cytosol]
   Genes: RPS6KB1

1294. (No61)
   2.1368e-06 prot_P10644 [extracellular] + pmet_HMR_9579 [cytosol] => ADP [cytosol] + O-phosphoprotamine [cytosol]
   Genes: PRKAR1A

1295. (No62)
   1.7361 prot_Q9H422 [extracellular] + pmet_HMR_9579 [cytosol] => ADP [cytosol] + O-phosphoprotamine [cytosol]
   Genes: HIPK3

1296. (No63)
   1.7361 prot_Q15208 [extracellular] + pmet_HMR_9579 [cytosol] => ADP [cytosol] + O-phosphoprotamine [cytosol]
   Genes: STK38

1297. (No64)
   1.7361 prot_Q13523 [extracellular] + pmet_HMR_9579 [cytosol] => ADP [cytosol] + O-phosphoprotamine [cytosol]
   Genes: PRP4K

1298. (No65)
   1.7361 prot_P48729 [extracellular] + pmet_HMR_9579 [cytosol] => ADP [cytosol] + O-phosphoprotamine [cytosol]
   Genes: CSNK1A1

1299. (No66)
   2.1368e-06 prot_P13861 [extracellular] + pmet_HMR_9579 [cytosol] => ADP [cytosol] + O-phosphoprotamine [cytosol]
   Genes: PRKAR2A

1300. (No67)
   1.7361 prot_Q8NG66 [extracellular] + pmet_HMR_9579 [cytosol] => ADP [cytosol] + O-phosphoprotamine [cytosol]
   Genes: NEK11

1301. (No68)
   1.7361 prot_Q16644 [extracellular] + pmet_HMR_9579 [cytosol] => ADP [cytosol] + O-phosphoprotamine [cytosol]
   Genes: MAPKAPK3

1302. (No69)
   1.7361 prot_P51957 [extracellular] + pmet_HMR_9579 [cytosol] => ADP [cytosol] + O-phosphoprotamine [cytosol]
   Genes: NEK4

1303. (No70)
   5.0505e-06 prot_O75716 [extracellular] + pmet_HMR_9579 [cytosol] => ADP [cytosol] + O-phosphoprotamine [cytosol]
   Genes: STK16

1304. (No71)
   1.7361 prot_Q96RG2 [extracellular] + pmet_HMR_9579 [cytosol] => ADP [cytosol] + O-phosphoprotamine [cytosol]
   Genes: PASK

1305. (No72)
   1.7361 prot_Q2M2I8 [extracellular] + pmet_HMR_9579 [cytosol] => ADP [cytosol] + O-phosphoprotamine [cytosol]
   Genes: AAK1

1306. (No73)
   1.7361 prot_Q9P0L2 [extracellular] + pmet_HMR_9579 [cytosol] => ADP [cytosol] + O-phosphoprotamine [cytosol]
   Genes: MARK1

1307. (No74)
   1.7361 prot_Q9Y243 [extracellular] + pmet_HMR_9579 [cytosol] => ADP [cytosol] + O-phosphoprotamine [cytosol]
   Genes: AKT3

1308. (No75)
   1.7361 prot_P51955 [extracellular] + pmet_HMR_9579 [cytosol] => ADP [cytosol] + O-phosphoprotamine [cytosol]
   Genes: NEK2

1309. (No76)
   1.7361 prot_Q15418 [extracellular] + pmet_HMR_9579 [cytosol] => ADP [cytosol] + O-phosphoprotamine [cytosol]
   Genes: RPS6KA1

1310. (No77)
   1.7361 prot_O00141 [extracellular] + pmet_HMR_9579 [cytosol] => ADP [cytosol] + O-phosphoprotamine [cytosol]
   Genes: SGK1

1311. (No78)
   1.7361 prot_Q9HC98 [extracellular] + pmet_HMR_9579 [cytosol] => ADP [cytosol] + O-phosphoprotamine [cytosol]
   Genes: NEK6

1312. (No79)
   1.7361 prot_Q8TD19 [extracellular] + pmet_HMR_9579 [cytosol] => ADP [cytosol] + O-phosphoprotamine [cytosol]
   Genes: NEK9

1313. (No80)
   1.7361 prot_Q96GX5 [extracellular] + pmet_HMR_9579 [cytosol] => ADP [cytosol] + O-phosphoprotamine [cytosol]
   Genes: MASTL

1314. (No81)
   1.7361 prot_O14578 [extracellular] + pmet_HMR_9579 [cytosol] => ADP [cytosol] + O-phosphoprotamine [cytosol]
   Genes: CIT

1315. (No82)
   1.7361 prot_Q9BRS2 [extracellular] + pmet_HMR_9579 [cytosol] => ADP [cytosol] + O-phosphoprotamine [cytosol]
   Genes: RIOK1

1316. (No83)
   2.1368e-06 prot_P35269 [extracellular] + pmet_HMR_9579 [cytosol] => ADP [cytosol] + O-phosphoprotamine [cytosol]
   Genes: GTF2F1

1317. (No84)
   1.7361 prot_Q8TDR2 [extracellular] + pmet_HMR_9579 [cytosol] => ADP [cytosol] + O-phosphoprotamine [cytosol]
   Genes: STK35

1318. (No85)
   1.7361 prot_Q96J92 [extracellular] + pmet_HMR_9579 [cytosol] => ADP [cytosol] + O-phosphoprotamine [cytosol]
   Genes: WNK4

1319. (No86)
   1.7361 prot_Q99640 [extracellular] + pmet_HMR_9579 [cytosol] => ADP [cytosol] + O-phosphoprotamine [cytosol]
   Genes: PKMYT1

1320. (No87)
   1.7361 prot_Q9P2K8 [extracellular] + pmet_HMR_9579 [cytosol] => ADP [cytosol] + O-phosphoprotamine [cytosol]
   Genes: EIF2AK4

1321. (No88)
   1.7361 prot_Q9Y572 [extracellular] + pmet_HMR_9579 [cytosol] => ADP [cytosol] + O-phosphoprotamine [cytosol]
   Genes: RIPK3

1322. (No89)
   2.1368e-06 prot_P14314 [extracellular] + pmet_HMR_9579 [cytosol] => ADP [cytosol] + O-phosphoprotamine [cytosol]
   Genes: PRKCSH

1323. (No90)
   1.7361 prot_Q9BYT3 [extracellular] + pmet_HMR_9579 [cytosol] => ADP [cytosol] + O-phosphoprotamine [cytosol]
   Genes: STK33

1324. (No91)
   1.7361 prot_O96013 [extracellular] + pmet_HMR_9579 [cytosol] => ADP [cytosol] + O-phosphoprotamine [cytosol]
   Genes: PAK4

1325. (No92)
   1.7361 prot_O95835 [extracellular] + pmet_HMR_9579 [cytosol] => ADP [cytosol] + O-phosphoprotamine [cytosol]
   Genes: LATS1

1326. (No93)
   5.291e-05 prot_Q6XUX3 [extracellular] + pmet_HMR_9579 [cytosol] => ADP [cytosol] + O-phosphoprotamine [cytosol]
   Genes: DSTYK

1327. (No94)
   1.7361 prot_O15075 [extracellular] + pmet_HMR_9579 [cytosol] => ADP [cytosol] + O-phosphoprotamine [cytosol]
   Genes: DCLK1

1328. (No95)
   1.7361 prot_P78368 [extracellular] + pmet_HMR_9579 [cytosol] => ADP [cytosol] + O-phosphoprotamine [cytosol]
   Genes: CSNK1G2

1329. (No96)
   2.1368e-06 prot_O43187 [extracellular] + pmet_HMR_9579 [cytosol] => ADP [cytosol] + O-phosphoprotamine [cytosol]
   Genes: IRAK2

1330. (No97)
   1.7361 prot_O75116 [extracellular] + pmet_HMR_9579 [cytosol] => ADP [cytosol] + O-phosphoprotamine [cytosol]
   Genes: ROCK2

1331. (No98)
   1.7361 prot_Q76MJ5 [extracellular] + pmet_HMR_9579 [cytosol] => ADP [cytosol] + O-phosphoprotamine [cytosol]
   Genes: ERN2

1332. (No99)
   1.7361 prot_Q9P289 [extracellular] + pmet_HMR_9579 [cytosol] => ADP [cytosol] + O-phosphoprotamine [cytosol]
   Genes: STK26

1333. (No100)
   1.7361 prot_Q9H2K8 [extracellular] + pmet_HMR_9579 [cytosol] => ADP [cytosol] + O-phosphoprotamine [cytosol]
   Genes: TAOK3

1334. (No101)
   1.7361 prot_P78362 [extracellular] + pmet_HMR_9579 [cytosol] => ADP [cytosol] + O-phosphoprotamine [cytosol]
   Genes: SRPK2

1335. (No102)
   1.7361 prot_P51956 [extracellular] + pmet_HMR_9579 [cytosol] => ADP [cytosol] + O-phosphoprotamine [cytosol]
   Genes: NEK3

1336. (No103)
   1.7361 prot_Q96S38 [extracellular] + pmet_HMR_9579 [cytosol] => ADP [cytosol] + O-phosphoprotamine [cytosol]
   Genes: RPS6KC1

1337. (No104)
   2.1368e-06 prot_O43172 [extracellular] + pmet_HMR_9579 [cytosol] => ADP [cytosol] + O-phosphoprotamine [cytosol]
   Genes: PRPF4

1338. (No105)
   1.7361 prot_P11309 [extracellular] + pmet_HMR_9579 [cytosol] => ADP [cytosol] + O-phosphoprotamine [cytosol]
   Genes: PIM1

1339. (No106)
   1.7361 prot_Q13546 [extracellular] + pmet_HMR_9579 [cytosol] => ADP [cytosol] + O-phosphoprotamine [cytosol]
   Genes: RIPK1

1340. (No107)
   1.7361 prot_Q96PY6 [extracellular] + pmet_HMR_9579 [cytosol] => ADP [cytosol] + O-phosphoprotamine [cytosol]
   Genes: NEK1

1341. (No108)
   1.7361 prot_Q9NQU5 [extracellular] + pmet_HMR_9579 [cytosol] => ADP [cytosol] + O-phosphoprotamine [cytosol]
   Genes: ENSG00000137843

1342. (No109)
   1.7361 prot_Q9NSY1 [extracellular] + pmet_HMR_9579 [cytosol] => ADP [cytosol] + O-phosphoprotamine [cytosol]
   Genes: BMP2K

1343. (No110)
   1.7361 prot_Q6SA08 [extracellular] + pmet_HMR_9579 [cytosol] => ADP [cytosol] + O-phosphoprotamine [cytosol]
   Genes: TSSK4

1344. (No111)
   1.7361 prot_Q6PHR2 [extracellular] + pmet_HMR_9579 [cytosol] => ADP [cytosol] + O-phosphoprotamine [cytosol]
   Genes: ULK3

1345. (No112)
   1.7361 prot_O15530 [extracellular] + pmet_HMR_9579 [cytosol] => ADP [cytosol] + O-phosphoprotamine [cytosol]
   Genes: PDPK1

1346. (No113)
   1.7361 prot_Q8N4C8 [extracellular] + pmet_HMR_9579 [cytosol] => ADP [cytosol] + O-phosphoprotamine [cytosol]
   Genes: MINK1

1347. (No114)
   1.7361 prot_P48730 [extracellular] + pmet_HMR_9579 [cytosol] => ADP [cytosol] + O-phosphoprotamine [cytosol]
   Genes: CSNK1D

1348. (No115)
   1.7361 prot_P57058 [extracellular] + pmet_HMR_9579 [cytosol] => ADP [cytosol] + O-phosphoprotamine [cytosol]
   Genes: HUNK

1349. (No116)
   1.7361 prot_P31749 [extracellular] + pmet_HMR_9579 [cytosol] => ADP [cytosol] + O-phosphoprotamine [cytosol]
   Genes: AKT1

1350. (No117)
   0.0010684 prot_Q5TCX8 [extracellular] + pmet_HMR_9579 [cytosol] => ADP [cytosol] + O-phosphoprotamine [cytosol]
   Genes: MAP3K21

1351. (No118)
   1.7361 prot_Q5VT25 [extracellular] + pmet_HMR_9579 [cytosol] => ADP [cytosol] + O-phosphoprotamine [cytosol]
   Genes: CDC42BPA

1352. (No119)
   1.7361 prot_Q86YV6 [extracellular] + pmet_HMR_9579 [cytosol] => ADP [cytosol] + O-phosphoprotamine [cytosol]
   Genes: MYLK4

1353. (No120)
   1.7361 prot_Q86UE8 [extracellular] + pmet_HMR_9579 [cytosol] => ADP [cytosol] + O-phosphoprotamine [cytosol]
   Genes: TLK2

1354. (No121)
   1.7361 prot_O14936 [extracellular] + pmet_HMR_9579 [cytosol] => ADP [cytosol] + O-phosphoprotamine [cytosol]
   Genes: CASK

1355. (No122)
   1.7361 prot_P21675 [extracellular] + pmet_HMR_9579 [cytosol] => ADP [cytosol] + O-phosphoprotamine [cytosol]
   Genes: TAF1

1356. (No123)
   1.7361 prot_Q96QS6 [extracellular] + pmet_HMR_9579 [cytosol] => ADP [cytosol] + O-phosphoprotamine [cytosol]
   Genes: PSKH2

1357. (No124)
   1.7361 prot_Q13153 [extracellular] + pmet_HMR_9579 [cytosol] => ADP [cytosol] + O-phosphoprotamine [cytosol]
   Genes: PAK1

1358. (No125)
   1.7361 prot_Q13315 [extracellular] + pmet_HMR_9579 [cytosol] => ADP [cytosol] + O-phosphoprotamine [cytosol]
   Genes: ATM

1359. (No126)
   1.7361 prot_O14757 [extracellular] + pmet_HMR_9579 [cytosol] => ADP [cytosol] + O-phosphoprotamine [cytosol]
   Genes: CHEK1

1360. (No127)
   1.7361 prot_Q9UL54 [extracellular] + pmet_HMR_9579 [cytosol] => ADP [cytosol] + O-phosphoprotamine [cytosol]
   Genes: TAOK2

1361. (No128)
   1.7361 prot_Q9NRM7 [extracellular] + pmet_HMR_9579 [cytosol] => ADP [cytosol] + O-phosphoprotamine [cytosol]
   Genes: LATS2

1362. (No129)
   1.7361 prot_Q9Y6M4 [extracellular] + pmet_HMR_9579 [cytosol] => ADP [cytosol] + O-phosphoprotamine [cytosol]
   Genes: CSNK1G3

1363. (No130)
   1.7361 prot_Q8TDX7 [extracellular] + pmet_HMR_9579 [cytosol] => ADP [cytosol] + O-phosphoprotamine [cytosol]
   Genes: NEK7

1364. (No131)
   1.7361 prot_Q8TAS1 [extracellular] + pmet_HMR_9579 [cytosol] => ADP [cytosol] + O-phosphoprotamine [cytosol]
   Genes: UHMK1

1365. (No132)
   1.7361 prot_Q9NY57 [extracellular] + pmet_HMR_9579 [cytosol] => ADP [cytosol] + O-phosphoprotamine [cytosol]
   Genes: STK32B

1366. (No133)
   1.7361 prot_Q38SD2 [extracellular] + pmet_HMR_9579 [cytosol] => ADP [cytosol] + O-phosphoprotamine [cytosol]
   Genes: LRRK1

1367. (No134)
   1.7361 prot_Q9UKE5 [extracellular] + pmet_HMR_9579 [cytosol] => ADP [cytosol] + O-phosphoprotamine [cytosol]
   Genes: TNIK

1368. (No135)
   1.7361 prot_Q8WZ42 [extracellular] + pmet_HMR_9579 [cytosol] => ADP [cytosol] + O-phosphoprotamine [cytosol]
   Genes: TTN

1369. (No136)
   1.7361 prot_O60566 [extracellular] + pmet_HMR_9579 [cytosol] => ADP [cytosol] + O-phosphoprotamine [cytosol]
   Genes: BUB1B

1370. (No137)
   1.7361 prot_Q96Q15 [extracellular] + pmet_HMR_9579 [cytosol] => ADP [cytosol] + O-phosphoprotamine [cytosol]
   Genes: SMG1

1371. (No138)
   1.7361 prot_Q9BXM7 [extracellular] + pmet_HMR_9579 [cytosol] => ADP [cytosol] + O-phosphoprotamine [cytosol]
   Genes: PINK1

1372. (No139)
   1.7361 prot_P11801 [extracellular] + pmet_HMR_9579 [cytosol] => ADP [cytosol] + O-phosphoprotamine [cytosol]
   Genes: PSKH1

1373. (No140)
   1.7361 prot_O60229 [extracellular] + pmet_HMR_9579 [cytosol] => ADP [cytosol] + O-phosphoprotamine [cytosol]
   Genes: KALRN

1374. (No141)
   1.7361 prot_Q8TDC3 [extracellular] + pmet_HMR_9579 [cytosol] => ADP [cytosol] + O-phosphoprotamine [cytosol]
   Genes: BRSK1

1375. (No142)
   1.7361 prot_Q7L7X3 [extracellular] + pmet_HMR_9579 [cytosol] => ADP [cytosol] + O-phosphoprotamine [cytosol]
   Genes: TAOK1

1376. (No143)
   1.7361 prot_Q9Y2K2 [extracellular] + pmet_HMR_9579 [cytosol] => ADP [cytosol] + O-phosphoprotamine [cytosol]
   Genes: SIK3

1377. (No144)
   1.7361 prot_Q86SG6 [extracellular] + pmet_HMR_9579 [cytosol] => ADP [cytosol] + O-phosphoprotamine [cytosol]
   Genes: NEK8

1378. (No145)
   1.7361 prot_O75676 [extracellular] + pmet_HMR_9579 [cytosol] => ADP [cytosol] + O-phosphoprotamine [cytosol]
   Genes: RPS6KA4

1379. (No146)
   1.7361 prot_Q96PN8 [extracellular] + pmet_HMR_9579 [cytosol] => ADP [cytosol] + O-phosphoprotamine [cytosol]
   Genes: TSSK3

1380. (No147)
   1.7361 prot_P49137 [extracellular] + pmet_HMR_9579 [cytosol] => ADP [cytosol] + O-phosphoprotamine [cytosol]
   Genes: MAPKAPK2

1381. (No148)
   1.7361 prot_Q86Z02 [extracellular] + pmet_HMR_9579 [cytosol] => ADP [cytosol] + O-phosphoprotamine [cytosol]
   Genes: HIPK1

1382. (No149)
   1.7361 prot_Q9NRP7 [extracellular] + pmet_HMR_9579 [cytosol] => ADP [cytosol] + O-phosphoprotamine [cytosol]
   Genes: STK36

1383. (No150)
   1.7361 prot_Q9H093 [extracellular] + pmet_HMR_9579 [cytosol] => ADP [cytosol] + O-phosphoprotamine [cytosol]
   Genes: NUAK2

1384. (No151)
   1.7361 prot_Q9NRH2 [extracellular] + pmet_HMR_9579 [cytosol] => ADP [cytosol] + O-phosphoprotamine [cytosol]
   Genes: SNRK

1385. (No152)
   1.7361 prot_Q9UEE5 [extracellular] + pmet_HMR_9579 [cytosol] => ADP [cytosol] + O-phosphoprotamine [cytosol]
   Genes: STK17A

1386. (No153)
   1.7361 prot_Q9Y3S1 [extracellular] + pmet_HMR_9579 [cytosol] => ADP [cytosol] + O-phosphoprotamine [cytosol]
   Genes: WNK2

1387. (No154)
   5.0505e-06 prot_Q14680 [extracellular] + pmet_HMR_9579 [cytosol] => ADP [cytosol] + O-phosphoprotamine [cytosol]
   Genes: MELK

1388. (No155)
   1.7361 prot_Q86UX6 [extracellular] + pmet_HMR_9579 [cytosol] => ADP [cytosol] + O-phosphoprotamine [cytosol]
   Genes: STK32C

1389. (No156)
   1.7361 prot_Q13418 [extracellular] + pmet_HMR_9579 [cytosol] => ADP [cytosol] + O-phosphoprotamine [cytosol]
   Genes: ILK

1390. (No157)
   5.0505e-06 prot_P30291 [extracellular] + pmet_HMR_9579 [cytosol] => ADP [cytosol] + O-phosphoprotamine [cytosol]
   Genes: WEE1

1391. (No158)
   1.7361 prot_O43293 [extracellular] + pmet_HMR_9579 [cytosol] => ADP [cytosol] + O-phosphoprotamine [cytosol]
   Genes: DAPK3

1392. (No159)
   1.7361 prot_Q96C45 [extracellular] + pmet_HMR_9579 [cytosol] => ADP [cytosol] + O-phosphoprotamine [cytosol]
   Genes: ULK4

1393. (No160)
   1.7361 prot_Q12851 [extracellular] + pmet_HMR_9579 [cytosol] => ADP [cytosol] + O-phosphoprotamine [cytosol]
   Genes: MAP4K2

1394. (No161)
   2.1368e-06 prot_Q8NB16 [extracellular] + pmet_HMR_9579 [cytosol] => ADP [cytosol] + O-phosphoprotamine [cytosol]
   Genes: MLKL

1395. (No162)
   1.7361 prot_Q9HCP0 [extracellular] + pmet_HMR_9579 [cytosol] => ADP [cytosol] + O-phosphoprotamine [cytosol]
   Genes: CSNK1G1

1396. (No163)
   1.7361 prot_Q8WU08 [extracellular] + pmet_HMR_9579 [cytosol] => ADP [cytosol] + O-phosphoprotamine [cytosol]
   Genes: STK32A

1397. (No164)
   1.7361 prot_O43683 [extracellular] + pmet_HMR_9579 [cytosol] => ADP [cytosol] + O-phosphoprotamine [cytosol]
   Genes: BUB1

1398. (No165)
   1.7361 prot_Q9H0K1 [extracellular] + pmet_HMR_9579 [cytosol] => ADP [cytosol] + O-phosphoprotamine [cytosol]
   Genes: SIK2

1399. (No166)
   1.7361 prot_Q8N568 [extracellular] + pmet_HMR_9579 [cytosol] => ADP [cytosol] + O-phosphoprotamine [cytosol]
   Genes: DCLK2

1400. (No167)
   1.7361 prot_Q6DT37 [extracellular] + pmet_HMR_9579 [cytosol] => ADP [cytosol] + O-phosphoprotamine [cytosol]
   Genes: CDC42BPG

1401. (No168)
   1.7361 prot_Q9NZJ5 [extracellular] + pmet_HMR_9579 [cytosol] => ADP [cytosol] + O-phosphoprotamine [cytosol]
   Genes: EIF2AK3

1402. (No169)
   1.7361 prot_Q96S44 [extracellular] + pmet_HMR_9579 [cytosol] => ADP [cytosol] + O-phosphoprotamine [cytosol]
   Genes: TP53RK

1403. (No170)
   1.7361 prot_P00540 [extracellular] + pmet_HMR_9579 [cytosol] => ADP [cytosol] + O-phosphoprotamine [cytosol]
   Genes: MOS

1404. (No171)
   1.7361 prot_O95747 [extracellular] + pmet_HMR_9579 [cytosol] => ADP [cytosol] + O-phosphoprotamine [cytosol]
   Genes: OXSR1

1405. (No172)
   1.7361 prot_Q8IWQ3 [extracellular] + pmet_HMR_9579 [cytosol] => ADP [cytosol] + O-phosphoprotamine [cytosol]
   Genes: BRSK2

1406. (No173)
   1.7361 prot_Q13535 [extracellular] + pmet_HMR_9579 [cytosol] => ADP [cytosol] + O-phosphoprotamine [cytosol]
   Genes: ATR

1407. (No174)
   1.7361 prot_Q9UBS0 [extracellular] + pmet_HMR_9579 [cytosol] => ADP [cytosol] + O-phosphoprotamine [cytosol]
   Genes: RPS6KB2

1408. (No175)
   1.7361 prot_O75385 [extracellular] + pmet_HMR_9579 [cytosol] => ADP [cytosol] + O-phosphoprotamine [cytosol]
   Genes: ULK1

1409. (No176)
   1.7361 prot_P51812 [extracellular] + pmet_HMR_9579 [cytosol] => ADP [cytosol] + O-phosphoprotamine [cytosol]
   Genes: RPS6KA3

1410. (No177)
   1.7361 prot_Q9BXA6 [extracellular] + pmet_HMR_9579 [cytosol] => ADP [cytosol] + O-phosphoprotamine [cytosol]
   Genes: TSSK6

1411. (No178)
   1.7361 prot_O75460 [extracellular] + pmet_HMR_9579 [cytosol] => ADP [cytosol] + O-phosphoprotamine [cytosol]
   Genes: ERN1

1412. (No179)
   1.7361 prot_O14976 [extracellular] + pmet_HMR_9579 [cytosol] => ADP [cytosol] + O-phosphoprotamine [cytosol]
   Genes: GAK

1413. (No180)
   1.7361 prot_Q96GD4 [extracellular] + pmet_HMR_9579 [cytosol] => ADP [cytosol] + O-phosphoprotamine [cytosol]
   Genes: AURKB

1414. (No181)
   1.7361 prot_Q8N752 [extracellular] + pmet_HMR_9579 [cytosol] => ADP [cytosol] + O-phosphoprotamine [cytosol]
   Genes: CSNK1A1L

1415. (No182)
   1.7361 prot_Q13177 [extracellular] + pmet_HMR_9579 [cytosol] => ADP [cytosol] + O-phosphoprotamine [cytosol]
   Genes: PAK2

1416. (No183)
   1.7361 prot_Q6ZMQ8 [extracellular] + pmet_HMR_9579 [cytosol] => ADP [cytosol] + O-phosphoprotamine [cytosol]
   Genes: LMTK1

1417. (No184)
   1.7361 prot_P53671 [extracellular] + pmet_HMR_9579 [cytosol] => ADP [cytosol] + O-phosphoprotamine [cytosol]
   Genes: LIMK2

1418. (No185)
   1.7361 prot_P57078 [extracellular] + pmet_HMR_9579 [cytosol] => ADP [cytosol] + O-phosphoprotamine [cytosol]
   Genes: RIPK4

1419. (No186)
   1.7361 prot_O96017 [extracellular] + pmet_HMR_9579 [cytosol] => ADP [cytosol] + O-phosphoprotamine [cytosol]
   Genes: CHEK2

1420. (No187)
   1.7361 prot_P51617 [extracellular] + pmet_HMR_9579 [cytosol] => ADP [cytosol] + O-phosphoprotamine [cytosol]
   Genes: IRAK1

1421. (No188)
   1.7361 prot_Q9UPE1 [extracellular] + pmet_HMR_9579 [cytosol] => ADP [cytosol] + O-phosphoprotamine [cytosol]
   Genes: SRPK3

1422. (No189)
   1.7361 prot_P11274 [extracellular] + pmet_HMR_9579 [cytosol] => ADP [cytosol] + O-phosphoprotamine [cytosol]
   Genes: BCR

1423. (No190)
   2.1368e-06 prot_P31321 [extracellular] + pmet_HMR_9579 [cytosol] => ADP [cytosol] + O-phosphoprotamine [cytosol]
   Genes: PRKAR1B

1424. (No191)
   1.7361 prot_Q52WX2 [extracellular] + pmet_HMR_9579 [cytosol] => ADP [cytosol] + O-phosphoprotamine [cytosol]
   Genes: SBK1

1425. (No192)
   1.7361 prot_Q5S007 [extracellular] + pmet_HMR_9579 [cytosol] => ADP [cytosol] + O-phosphoprotamine [cytosol]
   Genes: LRRK2

1426. (No193)
   1.7361 prot_Q9BXU1 [extracellular] + pmet_HMR_9579 [cytosol] => ADP [cytosol] + O-phosphoprotamine [cytosol]
   Genes: STK31

1427. (No194)
   1.7361 prot_Q99570 [extracellular] + pmet_HMR_9579 [cytosol] => ADP [cytosol] + O-phosphoprotamine [cytosol]
   Genes: PIK3R4

1428. (No195)
   1.7361 prot_Q9BYP7 [extracellular] + pmet_HMR_9579 [cytosol] => ADP [cytosol] + O-phosphoprotamine [cytosol]
   Genes: WNK3

1429. (No196)
   1.7361 prot_P53355 [extracellular] + pmet_HMR_9579 [cytosol] => ADP [cytosol] + O-phosphoprotamine [cytosol]
   Genes: DAPK1

1430. (No197)
   1.7361 prot_Q6P3R8 [extracellular] + pmet_HMR_9579 [cytosol] => ADP [cytosol] + O-phosphoprotamine [cytosol]
   Genes: NEK5

1431. (No198)
   1.7361 prot_Q9NWZ3 [extracellular] + pmet_HMR_9579 [cytosol] => ADP [cytosol] + O-phosphoprotamine [cytosol]
   Genes: IRAK4

1432. (No199)
   1.7361 prot_Q86V86 [extracellular] + pmet_HMR_9579 [cytosol] => ADP [cytosol] + O-phosphoprotamine [cytosol]
   Genes: PIM3

1433. (No200)
   1.7361 prot_Q9UKI8 [extracellular] + pmet_HMR_9579 [cytosol] => ADP [cytosol] + O-phosphoprotamine [cytosol]
   Genes: TLK1

1434. (No201)
   1.7361 prot_Q9UEW8 [extracellular] + pmet_HMR_9579 [cytosol] => ADP [cytosol] + O-phosphoprotamine [cytosol]
   Genes: STK39

1435. (No202)
   1.7361 prot_Q9Y5S2 [extracellular] + pmet_HMR_9579 [cytosol] => ADP [cytosol] + O-phosphoprotamine [cytosol]
   Genes: CDC42BPB

1436. (No203)
   1.7361 prot_P49842 [extracellular] + pmet_HMR_9579 [cytosol] => ADP [cytosol] + O-phosphoprotamine [cytosol]
   Genes: WHR1

1437. (No204)
   1.7361 prot_Q96PF2 [extracellular] + pmet_HMR_9579 [cytosol] => ADP [cytosol] + O-phosphoprotamine [cytosol]
   Genes: TSSK2

1438. (No205)
   1.7361 prot_Q9Y2H1 [extracellular] + pmet_HMR_9579 [cytosol] => ADP [cytosol] + O-phosphoprotamine [cytosol]
   Genes: STK38L

1439. (No206)
   1.7361 prot_Q9BXA7 [extracellular] + pmet_HMR_9579 [cytosol] => ADP [cytosol] + O-phosphoprotamine [cytosol]
   Genes: TSSK1B

1440. (No207)
   1.7361 prot_P49674 [extracellular] + pmet_HMR_9579 [cytosol] => ADP [cytosol] + O-phosphoprotamine [cytosol]
   Genes: CSNK1E

1441. (No208)
   5.0505e-06 prot_P0C1S8 [extracellular] + pmet_HMR_9579 [cytosol] => ADP [cytosol] + O-phosphoprotamine [cytosol]
   Genes: WEE2

Subsystem: Isolated